One subsystem of 32022.895 (emmamglass/PATHGENN), a genome-scale metabolic model of Campylobacter jejuni subsp. jejuni: 6 reactions and 1 gene.
The model file names no subsystems; reactions are grouped by the subsystem or pathway that their identifiers have in BiGG, VMH, KEGG or MetaCyc, so a group may be only a fragment of its pathway.
The model names genes by KEGG entries, such as cjj:CJJ81176_0015. These are probably homologs, not this organism's own genes.

1. 2-(2'-methylthio)ethylmalate hydroxymutase, EC 5.4.4.-
   2-(2'-Methylthio)ethylmalate ⇌ 3-(2'-Methylthio)ethylmalate  (cytosol)
   Genes: cjj:CJJ81176_0015

2. 2-(3'-methylthio)heptylmalate hydroxymutase, EC 5.4.4.-
   2-(7'-Methylthio)heptylmalate ⇌ 3-(7'-Methylthio)heptylmalate  (cytosol)
   Genes: cjj:CJJ81176_0015

3. 2-(3'-methylthio)butylmalate hydroxymutase, EC 5.4.4.-
   2-(4'-Methylthio)butylmalate ⇌ 3-(4'-Methylthio)butylmalate  (cytosol)
   Genes: cjj:CJJ81176_0015

4. 2-(3'-methylthio)pentylmalate hydroxymutase, EC 5.4.4.-
   2-(5'-Methylthio)pentylmalate ⇌ 3-(5'-Methylthio)pentylmalate  (cytosol)
   Genes: cjj:CJJ81176_0015

5. 2-(3'-methylthio)hexylmalate hydroxymutase, EC 5.4.4.-
   2-(6'-Methylthio)hexylmalate ⇌ 3-(6'-Methylthio)hexylmalate  (cytosol)
   Genes: cjj:CJJ81176_0015

6. 2-(3'-methylthio)propylmalate hydroxymutase, EC 5.4.4.-
   2-(3'-Methylthio)propylmalate ⇌ 3-(3'-Methylthio)propylmalate  (cytosol)
   Genes: cjj:CJJ81176_0015

Subsystem: Glucosinolate biosynthesis